SRR9274610.asm1 (Gibbons-Lab/2021_microbiome_course_data): Riboflavin metabolism
Organism: an organism or community that the file does not name
3 reactions and 4 genes.
The model file names no subsystems; reactions are grouped by the subsystem or pathway that their identifiers have in BiGG, VMH, KEGG or MetaCyc, so a group may be only a fragment of its pathway.

1. Acid phosphatase (FMN) (ACP1_FMN), EC 3.1.3.102, 3.1.3.2
   FMN C17H19N4O9P + H2O -> Phosphate + Riboflavin C17H20N4O6  (cytosol)
   Genes: k141_132_79 or k141_166_20
   Rhea 35587, 35588; KEGG R00548; MetaNetX MNXR95393

2. GTP cyclohydrolase II (GTPCII)
   GTP + 3 H2O -> 2 5 Diamino 6 hydroxy 4 5 phosphoribosylamino pyrimidine + Formate + 2 H+ + Diphosphate  (cytosol)
   Genes: k141_14_10
   MetaNetX MNXR100454

3. Diaminohydroxyphosphoribosylaminopyrimidine deaminase (DHPPDA)
   2 5 Diamino 6 hydroxy 4 5 phosphoribosylamino pyrimidine + H2O + H+ -> 5-Amino-6-(5'-phosphoribosylamino)uracil + Ammonium  (cytosol)
   Genes: k141_122_74
   MetaNetX MNXR97430